Folate transport and metabolism - Acinetobacter baumannii ATCC 17978
KEGG pathway acb04981
Organism: Acinetobacter baumannii ATCC 17978 (Prokaryotes > Bacteria > other Gammaproteobacteria > Acinetobacter)
Projected from a reference pathway through KEGG orthologs, so not all of it need apply to this organism.
Class: Organismal Systems > Digestive system

Genes:
  A1S_1034: putative ligase [K01934; EC 6.3.3.2]
  A1S_0457: dihydrofolate reductase [K00287; EC 1.5.1.3]
  A1S_2307: serine hydroxymethyltransferase [K00600; EC 2.1.2.1]
  A1S_0458: thymidylate synthase [K00560; EC 2.1.1.45]
  A1S_0971: methionine synthase [K00548; EC 2.1.1.13]
